Cardiolipin Biosynthesis CL(i-13:0/15:0/25:0/a-25:0) (SMP0311909)

Organism: Mus musculus
Category: Metabolite Pathway / Metabolic

Reactions among these elements:
1. Dihydroxyacetone phosphate + NADH => Glycerol 3-phosphate + NAD; catalysed by Glycerol-3-phosphate dehydrogenase [NAD(+)], cytoplasmic (Gpd1)
2. Isotridecanoyl-CoA + Glycerol 3-phosphate => Coenzyme A + LysoPA(i-13:0/0:0); catalysed by Glycerol-3-phosphate acyltransferase

Proteins:
Glycerol-3-phosphate dehydrogenase [NAD(+)], cytoplasmic (Gpd1, P13707); Glycerol-3-phosphate dehydrogenase [NAD(+)], cytoplasmic (Gpd1, Q5DTS5); 1-Acyl-sn-glycerol-3-phosphate acyltransferase epsilon (Agpat5, Q9D1E8); 1-acyl-sn-glycerol-3-phosphate acyltransferase epsilon (Agpat5, Q8CGN6); Phosphatidate cytidylyltransferase 2 (Cds2, Q99L43); Phosphatidate cytidylyltransferase 2 (Cds2, Q6NSU1); CDP-diacylglycerol--glycerol-3-phosphate 3-phosphatidyltransferase, mitochondrial (Pgs1, Q8BHF7); CDP-diacylglycerol--glycerol-3-phosphate 3-phosphatidyltransferase, mitochondrial (Pgs1, Q8R4R7); Phosphatidylglycerophosphatase and protein-tyrosine phosphatase 1 (Ptpmt1, Q66GT5); Phosphatidylglycerophosphatase and protein-tyrosine phosphatase 1 (Ptpmt1, Q9D622); Glycerol-3-phosphate acyltransferase; Cardiolipin synthase

Genes in the diagram:
Gpam, Crls1

Metabolites:
Coenzyme A; Cytidine monophosphate; Cytidine triphosphate; Dihydroxyacetone phosphate; Glycerol 3-phosphate; Hydrogen Ion; Isotridecanoyl-CoA; LysoPA(i-13:0/0:0); NAD; NADH; Pentadecanoyl-CoA; PG(16:0/16:0); Phosphate; Pyrophosphate; Water

Summary:
Cardiolipin (CL) is an important component of the inner mitochondrial membrane where it constitutes about 20% of the total lipid composition. It is essential for the optimal function of numerous enzymes that are involved in mitochondrial energy metabolism (Wikipedia). Cardiolipin biosynthesis occurs mainly in the mitochondria, but there also exists an alternative synthesis route for CDP-diacylglycerol that takes place in the endoplasmic reticulum. This second route may supplement this pathway. All membrane-localized enzymes are coloured dark green in the image. First, dihydroxyacetone phosphate (or glycerone phosphate) from glycolysis is used by the cytosolic enzyme glycerol-3-phosphate dehydrogenase [NAD(+)] to synthesize sn-glycerol 3-phosphate. Second, the mitochondrial outer membrane enzyme glycerol-3-phosphate acyltransferase esterifies an acyl-group to the sn-1 position of sn-glycerol 3-phosphate to form 1-acyl-sn-glycerol 3-phosphate (lysophosphatidic acid or LPA). Third, the enzyme 1-acyl-sn-glycerol-3-phosphate acyltransferase converts LPA into phosphatidic acid (PA or 1,2-diacyl-sn-glycerol 3-phosphate) by esterifying an acyl-group to the sn-2 position of the glycerol backbone. PA is then transferred to the inner mitochondrial membrane to continue cardiolipin synthesis. Fourth, magnesium-dependent phosphatidate cytidylyltransferase catalyzes the conversion of PA into CDP-diacylglycerol. Fifth, CDP-diacylglycerol--glycerol-3-phosphate 3-phosphatidyltransferase synthesizes phosphatidylglycerophosphate (PGP). Sixth, phosphatidylglycerophosphatase and protein-tyrosine phosphatase dephosphorylates PGP to form phosphatidylglycerol (PG). Last, cardiolipin synthase catalyzes the synthesis of cardiolipin by transferring a phosphatidyl group from a second CDP-diacylglycerol to PG. It requires a divalent metal cation cofactor.

References:
PMID 3027100, PMID 3755721, PMID 3015943, PMID 1721057, PMID 16682971, PMID 16141072